Lipopolysaccharide biosynthesis in Pseudomonas aeruginosa M18
Subsystem of AGORA2 Pseudomonas aeruginosa M18, a genome-scale metabolic model of Pseudomonas aeruginosa M18, version 2.01. It holds 30 reactions and 30 genes.
Reactions are grouped by the subsystem they have in other AGORA2 strains.

reaction | equation | compartment | EC | gene rule | PMID
KDOPSr: 3-deoxy-D-manno-octulosonic-acid 8-phosphate synthease, reversible | D-Arabinose 5-phosphate + H2O + Phosphoenolpyruvate <=> 3-Deoxy-D-manno-octulosonate 8-phosphate + phosphate | cytoplasm | 2.5.1.55 | PAM18_RS06630 | -
KDOPP: 3-deoxy-manno-octulosonate-8-phosphatase | H2O + 3-Deoxy-D-manno-octulosonate 8-phosphate => 3-Deoxy-D-manno-2-octulosonate + phosphate | cytoplasm | 3.1.3.45 | PAM18_RS23240 | -
KDOCT2: 3-deoxy-manno-octulosonate cytidylyltransferase | CTP + 3-Deoxy-D-manno-2-octulosonate => CMP-3-deoxy-D-manno-octulosonate + Diphosphate | cytoplasm | 2.7.7.38 | PAM18_RS10180 or WP_014603178.1 or WP_003106922.1 or PAM18_RS20160 or WP_003092388.1 or PAM18_RS12900 or WP_014602858.1 or PAM18_RS06555 | -
CDOSKT: 3-deoxy-D-manno-octulosonic acid transferase | CMP-3-deoxy-D-manno-octulosonate + KDO-lipid IV(A) <=> CMP + H+ + KDO(2)-lipid IV(A) | cytoplasm | 2.4.99.13 | - | -
EDTXS1: Endotoxin Synthesis (lauroyl transferase) | Dodecanoyl-ACP (n-C12:0ACP) + KDO(2)-lipid IV(A) => acyl carrier protein + KDO(2)-lipid IV(A) with laurate | cytoplasm | 2.3.1.- | WP_003097282.1 or WP_003114803.1 or PAM18_RS08870 or PAM18_RS00055 | -
EDTXS2: Endotoxin Synthesis (myristoyl transferase) | KDO(2)-lipid IV(A) with laurate + Myristoyl-ACP (n-C14:0ACP) => acyl carrier protein + KDO(2)-lipid (A) | cytoplasm | 2.3.1.- | - | -
HEPT1: heptosyltransferase I (LPS core synthesis) | ADP-L-glycero-D-manno-heptose + KDO(2)-lipid (A) => ADP + H+ + heptosyl-kdo2-lipidA | cytoplasm | 2.4.1.- | PAM18_RS26220 | -
HEPT2: heptosyltransferase II (LPS core synthesis) | ADP-L-glycero-D-manno-heptose + heptosyl-kdo2-lipidA => ADP + H+ + heptosyl-heptosyl-kdo2-lipidA | cytoplasm | 2.4.1.- | PAM18_RS26225 | -
HEPK1: LPS heptose kinase I (LPS core synthesis) | ATP + heptosyl-heptosyl-kdo2-lipidA => ADP + H+ + phospho-heptosyl-heptosyl-kdo2-lipidA | cytoplasm | 2.7.1.166 | PAM18_RS26210 | -
HEPT3: heptosyltransferase III (LPS core synthesis) | ADP-L-glycero-D-manno-heptose + phospho-heptosyl-heptosyl-kdo2-lipidA => ADP + H+ + heptosyl-phospho-heptosyl-heptosyl-kdo2-lipidA | cytoplasm | 2.4.1.- | - | -
HEPK2: LPS heptose kinase II (LPS core synthesis) | ATP + heptosyl-phospho-heptosyl-heptosyl-kdo2-lipidA => ADP + H+ + phospho-heptosyl-phospho-heptosyl-heptosyl-kdo2-lipidA | cytoplasm | 2.7.1.167 | - | -
MOAT3C: 3-deoxy-D-manno-octulosonic acid transferase III (LPS core biosynthesis) | CMP-3-deoxy-D-manno-octulosonate + phospho-heptosyl-phospho-heptosyl-heptosyl-kdo2-lipidA => CMP + H+ + kdo-phospho-heptosyl-phospho-heptosyl-heptosyl-kdo2-lipidA | cytoplasm | 2.4.99.12 | - | -
RHAT1: rhamnosyltransferase I (LPS core biosynthesis) | dTDP-L-rhamnose + kdo-phospho-heptosyl-phospho-heptosyl-heptosyl-kdo2-lipidA => dTDP + H+ + inner core oligosaccharide lipid A (E coli) | cytoplasm | 2.4.1.- | - | -
GLCTR1: glucosyltransferase I (LPS core synthesis) | inner core oligosaccharide lipid A (E coli) + UDPglucose => glucosyl-inner core oligosaccharide lipid A + H+ + UDP | cytoplasm | 2.4.1.- | PAM18_RS26215 | -
GALT1: galactosyltransferase I (LPS core synthesis) | glucosyl-inner core oligosaccharide lipid A + UDPglucose => galactosyl-glucosyl-inner core oligosaccharide lipid A + H+ + UDP | cytoplasm | 2.4.1.- | - | -
GLCTR2: glucosyltransferase II (LPS core synthesis) | galactosyl-glucosyl-inner core oligosaccharide lipid A + UDPglucose => glucosyl-galactosyl-glucosyl-inner core oligosaccharide lipid A + H+ + UDP | cytoplasm | 2.4.1.- | - | -
GLCTR3: glucosyltransferase III (LPS core synthesis) | glucosyl-galactosyl-glucosyl-inner core oligosaccharide lipid A + UDPglucose => glucosyl-glucosyl-galactosyl-glucosyl-inner core oligosaccharide lipid A + H+ + UDP | cytoplasm | 2.4.1.- | - | -
HEPT4: heptosyltransferase IV (LPS core synthesis) | ADP-L-glycero-D-manno-heptose + glucosyl-glucosyl-galactosyl-glucosyl-inner core oligosaccharide lipid A => ADP + core oligosaccharide lipid A + H+ | cytoplasm | 2.4.1.56 | - | -
MOAT: 3-deoxy-D-manno-octulosonic acid transferase | CMP-3-deoxy-D-manno-octulosonate + 2,3,23-Tetrakis(beta-hydroxymyristoyl)-D-glucosaminyl-1,6-beta-D-glucosamine 1,4-bisphosphate => CMP + H+ + KDO-lipid IV(A) | cytoplasm | 2.4.99.12 | - | -
S7PIr: sedoheptulose 7-phosphate isomerase (reversible) | Sedoheptulose 7-phosphate <=> D-Glycero-D-manno-heptose 7-phosphate | cytoplasm | 5.3.1.- | - | -
GMHEPK: D-glycero-D-manno-heptose 7-phosphate kinase | ATP + D-Glycero-D-manno-heptose 7-phosphate => ADP + D-Glycero-D-manno-heptose 1,7-bisphosphate + H+ | cytoplasm | 2.7.1.167, 2.7.7.70 | - | -
GMHEPPA: D-glycero-D-manno-heptose 1,7-bisphosphate phosphatase | D-Glycero-D-manno-heptose 1,7-bisphosphate + H2O => D-Glycero-D-manno-heptose 1-phosphate + phosphate | cytoplasm | 3.1.3.82, 3.1.3.83 | - | -
GMHEPAT: D-glycero-D-manno-hepose 1-phosphate adenyltransferase | ATP + D-Glycero-D-manno-heptose 1-phosphate + H+ => ADP-D-glycero-D-manno-heptose + Diphosphate | cytoplasm | 2.7.1.167, 2.7.7.70 | - | -
AGMHE: ADP-D-glycero-D-manno-heptose epimerase | ADP-D-glycero-D-manno-heptose => ADP-L-glycero-D-manno-heptose | cytoplasm | 5.1.3.20 | PAM18_RS08365 | -
TDPDRRr: dTDP-4-dehydrorhamnose reductase, reversible | dTDP-4-dehydro-6-deoxy-L-mannose(2-) + H+ + NADPH <=> dTDP-L-rhamnose + NADP+ | cytoplasm | 1.1.1.133 | PAM18_RS04435 or PAM18_RS26995 or WP_031627508.1 or WP_031627508.1 or PAM18_RS04435 or PAM18_RS26995 | -
UHGADA: UDP-3-O-acetylglucosamine deacetylase | H2O + UDP-3-O-(3-hydroxytetradecanoyl)-N-acetylglucosamine => Acetate + UDP-3-O-(3-hydroxytetradecanoyl)-D-glucosamine | cytoplasm | 3.5.1.108 | PAM18_RS22980 or WP_003094111.1 | -
U23GAAT: UDP-3-O-(3-hydroxymyristoyl)glucosamine acyltransferase | (R)-3-Hydroxytetradecanoyl-[acyl-carrier protein] + UDP-3-O-(3-hydroxytetradecanoyl)-D-glucosamine => acyl carrier protein + H+ + UDP-2,3-bis(3-hydroxytetradecanoyl)glucosamine | cytoplasm | 2.3.1.191 | PAM18_RS06580 | -
LPADSS: Lipid A disaccaride synthase | 2,3-Bis(3-hydroxytetradecanoyl)-beta-D-glucosaminyl 1-phosphate + UDP-2,3-bis(3-hydroxytetradecanoyl)glucosamine => H+ + Lipid A Disaccharide + UDP | cytoplasm | 2.4.1.182 | PAM18_RS06595 or WP_003159491.1 | -
TDSK: Tetraacyldisaccharide 4kinase | ATP + Lipid A Disaccharide => ADP + H+ + 2,3,23-Tetrakis(beta-hydroxymyristoyl)-D-glucosaminyl-1,6-beta-D-glucosamine 1,4-bisphosphate | cytoplasm | 2.7.1.130 | WP_003091159.1 or PAM18_RS10170 | -
USHD: UDP-sugar hydrolase | H2O + UDP-2,3-bis(3-hydroxytetradecanoyl)glucosamine => 2 H+ + 2,3-Bis(3-hydroxytetradecanoyl)-beta-D-glucosaminyl 1-phosphate + UMP | cytoplasm | 3.6.1.45 | PAM18_RS16690 | -

Genes: PAM18_RS08365, WP_003097282.1, WP_003114803.1, PAM18_RS08870, PAM18_RS00055, PAM18_RS26215, PAM18_RS26210, PAM18_RS26220, PAM18_RS26225, PAM18_RS10180, WP_014603178.1, WP_003106922.1, PAM18_RS20160, WP_003092388.1, PAM18_RS12900, WP_014602858.1, PAM18_RS06555, PAM18_RS23240, PAM18_RS06630, PAM18_RS06595, WP_003159491.1, PAM18_RS04435, PAM18_RS26995, WP_031627508.1, WP_003091159.1, PAM18_RS10170, PAM18_RS06580, PAM18_RS22980, WP_003094111.1, PAM18_RS16690